Lysine biosynthesis in Streptococcus sp. HSISS3
Subsystem of 1316412.3 (emmamglass/PATHGENN), a genome-scale metabolic model of Streptococcus sp. HSISS3. It holds 11 reactions and 14 genes.
The model file names no subsystems; reactions are grouped by the subsystem or pathway that their identifiers have in BiGG, VMH, KEGG or MetaCyc, so a group may be only a fragment of its pathway.
The model names genes by KEGG entries, such as stf:Ssal_01888. These are probably homologs, not this organism's own genes.

1. N-Succinyl-LL-2,6-diaminoheptanedioate amidohydrolase (rxn01973_c), EC 3.5.1.18
   N-Succinyl-L-2,6-diaminopimelate + H2O <-> Succinate + LL-2,6-Diaminopimelate  (cytosol)
   Genes: stf:Ssal_01888 or stc:str1127

2. N6-Acetyl-LL-2,6-diaminoheptanedioate amidohydrolase (rxn01972_c), EC 3.5.1.47
   N-acetyl-LL-2,6-diaminopimelate + H2O <-> LL-2,6-Diaminopimelate + Acetate  (cytosol)
   Genes: ssah:HSISS4_01738

3. N-Succinyl-L-2,6-Diaminoheptanedioate:2-Oxoglutarate Amino-Transferase (rxn03087_c), EC 2.6.1.17
   2-Oxoglutarate + N-Succinyl-L-2,6-diaminopimelate <-> N-Succinyl-L-2-amino-6-oxopimelate + L-Glutamate  (cytosol)
   Genes: stf:Ssal_01696

4. 2-Aminoadipic Aminotransferase (rxn17384_c), EC 2.6.1.39
   L-2-Aminoadipate + 2-Oxoglutarate <-> 2-Oxoadipate + L-Glutamate  (cytosol)
   Genes: has:Halsa_2304 or eac:EAL2_c09840

5. Acetyl-L,L-diaminopimelate aminotransferase (rxn03086_c), EC 2.6.1.-
   2-Oxoglutarate + N-acetyl-LL-2,6-diaminopimelate <-> L-2-Acetamido-6-oxopimelate + L-Glutamate  (cytosol)
   Genes: seqi:A6J79_03105

6. Succinyl-Coa:2,3,4,5-Tetrahydropyridine-2,6-Dicarboxylate N-Succinyltransferase (rxn03031_c), EC 2.3.1.117
   H2O + Succinyl-CoA + tetrahydrodipicolinate <-> N-Succinyl-L-2-amino-6-oxopimelate + CoA  (cytosol)
   Genes: stj:SALIVA_1907

7. DAP-decarboxylase (rxn27788_c), EC 4.1.1.20
   meso-2,6-Diaminopimelate + H+ -> L-Lysine + CO2  (cytosol)
   Genes: strs:SSAL8618_01590

8. (S)-2,3,4,5-tetrahydropyridine-2,6-dicarboxylate:NAD(P)+ oxidoreductase (rxn27816_c), EC 1.3.1.26
   tetrahydrodipicolinate + NAD <-> Dihydrodipicolinate + NADH + H+  (cytosol)
   Genes: stf:Ssal_01774

9. (S)-2,3,4,5-tetrahydropyridine-2,6-dicarboxylate:NAD(P)+ oxidoreductase (rxn27815_c), EC 1.3.1.26
   NADP + tetrahydrodipicolinate <-> NADPH + H+ + Dihydrodipicolinate  (cytosol)
   Genes: stf:Ssal_01774

10. Udp-N-Acetylmuramoyl-L-Alanyl-D-Glutamate:(L)-Meso-2,6-Diaminoheptanedioate Gamma-Ligase (Adp-Forming) (rxn02011_c), EC 6.3.2.13
   ATP + meso-2,6-Diaminopimelate + UDP-N-acetylmuramoyl-L-alanyl-D-glutamate -> UDP-N-acetylmuramoyl-L-alanyl-D-gamma-glutamyl-meso-2-6-diaminopimelate + ADP + Phosphate + H+  (cytosol)

11. UDP-N-acetylmuramoyl-L-alanyl-D-glutamyl-meso-2,6-diaminopimeloyl-D-alanyl-D-alanine synthetase (rxn13914_c), EC 6.3.2.10, 6.3.2.15
   UDP-N-acetylmuramoyl-L-alanyl-D-gamma-glutamyl-meso-2-6-diaminopimelate + ATP + Ala-Ala <-> UDP-N-acetylmuramoyl-L-alanyl-D-glutamyl-6-carboxy-L-lysyl-D-alanyl- D-alanine + ADP + Phosphate + H+  (cytosol)
   Genes: hmo:HM1_1592 or halk:CUU95_12670 or slac:SKTS_14590 or seqi:A6J79_00530